Path2Models BMID000000142753: Glycine, serine and threonine metabolism
Organism: Bdellovibrio exovorus JSS
16 reactions and 16 genes.
The model assigns no subsystems; reactions are grouped by the KEGG pathway of their KEGG reaction, so a group may be only a fragment of its pathway. Arrows are two-way because the pipeline did not curate directions.

- H(+) + NADH(2-) + 3-phospho-hydroxypyruvate ⇌ 3-phospho-D-glycerate + NAD(+) in the intracellular. 3-Phospho-D-glycerate:NAD+ 2-oxidoreductase (EC 1.1.1.95), encoded by A11Q_1710 or A11Q_1843.
- 3-phospho-D-glycerate ⇌ 2-phospho-D-glycerate in the intracellular. 2-Phospho-D-glycerate 2,3-phosphomutase (EC 5.4.2.1, 5.4.2.4), encoded by A11Q_1814 or A11Q_786.
- H(+) + NADH(2-) + lipoylprotein ⇌ dihydrolipoylprotein + NAD(+) in the intracellular. dihydrolipoylprotein:NAD+ oxidoreductase (EC 1.8.1.4), encoded by A11Q_1817 or A11Q_696.
- NH4(+) + dihydrolipoylprotein + (6R)-5,10-methylenetetrahydrofolate ⇌ (6S)-5,6,7,8-tetrahydrofolate + S(8)-aminomethyldihydrolipoylprotein in the intracellular. S-aminomethyldihydrolipoylprotein:(6S)-tetrahydrofolate aminomethyltransferase (ammonia-forming) (EC 2.1.2.10), encoded by A11Q_661 or A11Q_1326.
- CO(2) + S(8)-aminomethyldihydrolipoylprotein ⇌ glycine + lipoylprotein in the intracellular. glycine:lipoylprotein oxidoreductase (decarboxylating and acceptor-aminomethylating) (EC 1.4.4.2), encoded by A11Q_664.
- glycine + acetaldehyde ⇌ L-allothreonine zwitterion in the intracellular. L-Allothreonine acetaldehyde-lyase (EC 4.1.2.48, 4.1.2.49, 4.1.2.5), encoded by A11Q_1074.
- (6R)-5,10-methylenetetrahydrofolate + H2O + glycine ⇌ L-serine + (6S)-5,6,7,8-tetrahydrofolate in the intracellular. 5,10-Methylenetetrahydrofolate:glycine hydroxymethyltransferase (EC 2.1.2.1), encoded by A11Q_1326 or A11Q_661.
- H2O + L-cystathionine dizwitterion ⇌ homocysteine zwitterion + L-serine in the intracellular. L-serine hydro-lyase (adding homocysteine; L-cystathionine-forming) (EC 4.2.1.22), encoded by A11Q_2499.
- NH4(+) + pyruvate ⇌ L-serine in the intracellular. L-serine ammonia-lyase (EC 4.2.1.13, 4.3.1.15, 4.3.1.17, 4.3.1.19), encoded by A11Q_832.
- H(+) + CMP + 3-sn-phosphatidyl-L-serine ⇌ a CDP-diacylglycerol + L-serine in the intracellular. CDP-diacylglycerol:L-serine 3-phosphatidyltransferase (EC 2.7.8.8), encoded by A11Q_542.
- H2O + L-cysteine zwitterion ⇌ H(+) + L-serine + hydrogen sulfide in the intracellular. L-serine hydro-lyase (adding hydrogen sulfide, L-cysteine-forming) (EC 4.2.1.22, 4.4.1.1), encoded by A11Q_2499.
- L-serine + glyoxylate ⇌ glycine + 3-hydroxypyruvate in the intracellular. L-Serine:glyoxylate aminotransferase (EC 2.6.1.45), encoded by A11Q_1326.
- glycine + acetaldehyde ⇌ L-threonine zwitterion in the intracellular. L-threonine acetaldehyde-lyase (glycine-forming) (EC 4.1.2.48, 4.1.2.5), encoded by A11Q_1074.
- NH4(+) + 2-oxobutanoate ⇌ L-threonine zwitterion in the intracellular. L-threonine ammonia-lyase (2-oxobutanoate-forming) (EC 4.3.1.19), encoded by A11Q_832.
- ATP + L-aspartate(1-) ⇌ 4-phosphonato-L-aspartic acid(2-) + ADP in the intracellular. ATP:L-aspartate 4-phosphotransferase (EC 2.7.2.4), encoded by A11Q_1247 or A11Q_561.
- H(+) + 4-phosphonato-L-aspartic acid(2-) + NADPH ⇌ L-aspartate 4-semialdehyde + NADP(+) + phosphate in the intracellular. L-Aspartate-4-semialdehyde:NADP+ oxidoreductase (phosphorylating) (EC 1.2.1.11), encoded by A11Q_543.

Genes: A11Q_1814, A11Q_786, A11Q_1710, A11Q_1843, A11Q_2499, A11Q_1074, A11Q_1247, A11Q_561, A11Q_1326, A11Q_661, A11Q_832, A11Q_543, A11Q_664, A11Q_1817, A11Q_696, A11Q_542